Lysine biosynthesis - Cereibacter sphaeroides ATCC 17025
KEGG pathway rsq00300
Organism: Cereibacter sphaeroides ATCC 17025 (Prokaryotes > Bacteria > Alphaproteobacteria > Cereibacter)
Projected from a reference pathway through KEGG orthologs, so not all of it need apply to this organism.
Class: Metabolism > Amino acid metabolism

## Lysine biosynthesis, succinyl-DAP pathway, aspartate => lysine (module M00016, complete in this genome)
1) L-Aspartate => 4-Phospho-L-aspartate. ATP + L-Aspartate <=> ADP + 4-Phospho-L-aspartate (R00480, EC 2.7.2.4). Catalysed by aspartate kinase: Rsph17025_0636.
2) 4-Phospho-L-aspartate => L-Aspartate 4-semialdehyde. L-Aspartate 4-semialdehyde + Orthophosphate + NADP+ <=> 4-Phospho-L-aspartate + NADPH + H+ (R02291, EC 1.2.1.11). Catalysed by aspartate-semialdehyde dehydrogenase: Rsph17025_0034.
3) L-Aspartate 4-semialdehyde => (2S,4S)-4-Hydroxy-2,3,4,5-tetrahydrodipicolinate. L-Aspartate 4-semialdehyde + Pyruvate <=> (2S,4S)-4-Hydroxy-2,3,4,5-tetrahydrodipicolinate + H2O (R10147, EC 4.3.3.7). Catalysed by 4-hydroxy-tetrahydrodipicolinate synthase: Rsph17025_0124, Rsph17025_2042.
4) (2S,4S)-4-Hydroxy-2,3,4,5-tetrahydrodipicolinate => 2,3,4,5-Tetrahydrodipicolinate. 2,3,4,5-Tetrahydrodipicolinate + NAD+ + H2O <=> (2S,4S)-4-Hydroxy-2,3,4,5-tetrahydrodipicolinate + NADH + H+ (R04198, EC 1.17.1.8). Catalysed by 4-hydroxy-tetrahydrodipicolinate reductase: Rsph17025_2925. Alternatively: 2,3,4,5-Tetrahydrodipicolinate + NADP+ + H2O <=> (2S,4S)-4-Hydroxy-2,3,4,5-tetrahydrodipicolinate + NADPH + H+ (R04199, EC 1.17.1.8). Catalysed by 4-hydroxy-tetrahydrodipicolinate reductase: Rsph17025_2925.
5) 2,3,4,5-Tetrahydrodipicolinate => N-Succinyl-2-L-amino-6-oxoheptanedioate. Succinyl-CoA + 2,3,4,5-Tetrahydrodipicolinate + H2O <=> CoA + N-Succinyl-2-L-amino-6-oxoheptanedioate (R04365, EC 2.3.1.117). Catalysed by 2,3,4,5-tetrahydropyridine-2,6-dicarboxylate N-succinyltransferase: Rsph17025_0046.
6) N-Succinyl-2-L-amino-6-oxoheptanedioate <=> N-Succinyl-LL-2,6-diaminoheptanedioate. N-Succinyl-LL-2,6-diaminoheptanedioate + 2-Oxoglutarate <=> N-Succinyl-2-L-amino-6-oxoheptanedioate + L-Glutamate (R04475, EC 2.6.1.17). Catalysed by acetylornithine/N-succinyldiaminopimelate aminotransferase: Rsph17025_3105.
7) N-Succinyl-LL-2,6-diaminoheptanedioate => LL-2,6-Diaminoheptanedioate. N-Succinyl-LL-2,6-diaminoheptanedioate + H2O <=> Succinate + LL-2,6-Diaminoheptanedioate (R02734, EC 3.5.1.18). Catalysed by succinyl-diaminopimelate desuccinylase: Rsph17025_0048, Rsph17025_2494.
8) LL-2,6-Diaminoheptanedioate <=> meso-2,6-Diaminoheptanedioate (R02735, EC 5.1.1.7). Catalysed by diaminopimelate epimerase: Rsph17025_2979.
9) meso-2,6-Diaminoheptanedioate => L-Lysine. meso-2,6-Diaminoheptanedioate <=> L-Lysine + CO2 (R00451, EC 4.1.1.20). Catalysed by diaminopimelate decarboxylase: Rsph17025_2448.

## Further reactions
  N6-(L-1,3-Dicarboxypropyl)-L-lysine <=> L-Lysine. N6-(L-1,3-Dicarboxypropyl)-L-lysine + NAD+ + H2O <=> L-Lysine + 2-Oxoglutarate + NADH + H+ (R00715, EC 1.5.1.7). Catalysed by saccharopine dehydrogenase (NAD+, L-lysine forming): Rsph17025_2942.
  meso-2,6-Diaminoheptanedioate => UDP-N-acetylmuramoyl-L-alanyl-gamma-D-glutamyl-meso-2,6-diaminopimelate. ATP + UDP-N-acetylmuramoyl-L-alanyl-D-glutamate + meso-2,6-Diaminoheptanedioate <=> ADP + Orthophosphate + UDP-N-acetylmuramoyl-L-alanyl-gamma-D-glutamyl-meso-2,6-diaminopimelate (R02788, EC 6.3.2.13). Catalysed by UDP-N-acetylmuramoyl-L-alanyl-D-glutamate--2,6-diaminopimelate ligase: Rsph17025_0686.
  UDP-N-acetylmuramoyl-L-alanyl-gamma-D-glutamyl-meso-2,6-diaminopimelate => UDP-N-acetylmuramoyl-L-alanyl-D-glutamyl-6-carboxy-L-lysyl-D-alanyl-D-alanine. ATP + UDP-N-acetylmuramoyl-L-alanyl-gamma-D-glutamyl-meso-2,6-diaminopimelate + D-Alanyl-D-alanine <=> ADP + Orthophosphate + UDP-N-acetylmuramoyl-L-alanyl-D-glutamyl-6-carboxy-L-lysyl-D-alanyl-D-alanine (R04617, EC 6.3.2.10). Catalysed by UDP-N-acetylmuramoyl-tripeptide--D-alanyl-D-alanine ligase: Rsph17025_0687.
  L-Homoserine <=> L-Aspartate 4-semialdehyde. L-Homoserine + NAD+ <=> L-Aspartate 4-semialdehyde + NADH + H+ (R01773, EC 1.1.1.3). Catalysed by homoserine dehydrogenase: Rsph17025_0834.
  L-Homoserine <=> L-Aspartate 4-semialdehyde. L-Homoserine + NADP+ <=> L-Aspartate 4-semialdehyde + NADPH + H+ (R01775, EC 1.1.1.3). Catalysed by homoserine dehydrogenase: Rsph17025_0834.

## Modules complete in this genome
  Lysine biosynthesis, succinyl-DAP pathway, aspartate => lysine (M00016)
